One subsystem of SRR9222419.asm1 (Gibbons-Lab/2021_microbiome_course_data), a genome-scale metabolic model of an organism or community that the file does not name: 5 reactions and 9 genes.
The model file names no subsystems; reactions are grouped by the subsystem or pathway that their identifiers have in BiGG, VMH, KEGG or MetaCyc, so a group may be only a fragment of its pathway.

reaction | equation | compartment | EC | gene rule | PMID
CELLBpts_2 | Cellobiose [extracellular space] + 2 H+ [cytosol] + Phosphoenolpyruvate [cytosol] -> Cellobiose 6 phosphate C12H21O14P [cytosol] + Pyruvate [cytosol] | several | - | k141_421_7 or k141_421_8 or (k141_421_2 and k141_421_7) or (k141_421_2 and k141_421_7 and k141_421_8) | -
DACHpts | Diacetylchitobiose [extracellular space] + Phosphoenolpyruvate [cytosol] -> Diacetylchitobiose-6-phosphate [cytosol] + Pyruvate [cytosol] | several | - | k141_421_7 | -
GLCADpts | Alpha D-glucose [extracellular space] + Phosphoenolpyruvate [cytosol] -> Alpha-D-glucose 6 phosphate [cytosol] + Pyruvate [cytosol] | several | - | (k141_232_21 and k141_232_22) or (k141_232_22 and k141_345_38) | -
D-sorbitol transport via PEP:Pyr PTS | Phosphoenolpyruvate [cytosol] + D-Sorbitol [extracellular space] -> Pyruvate [cytosol] + D-Sorbitol 6-phosphate [cytosol] | several | - | k141_232_23 and k141_232_24 | -
TGTpts | Phosphoenolpyruvate [cytosol] + Tagatose [extracellular space] -> Pyruvate [cytosol] + D-Tagatose 6-phosphate [cytosol] | several | - | k141_3_93 | -

Subsystem: PEP-dependent transporter